Cell wall biosynthesis in Pseudomonas putida NBRC 14164
Subsystem of AGORA2 Pseudomonas putida NBRC 14164, a genome-scale metabolic model of Pseudomonas putida NBRC 14164, version 2.01. It holds 43 reactions and 24 genes.
Reactions are grouped by the subsystem they have in other AGORA2 strains.

1. Ethanolamine ammonia-lyase, EC 4.3.1.7
   Ethanolamine => Acetaldehyde + Ammonium  (cytoplasm)
   Genes: PP4_RS03150 or eutC [PP4_RS03145]
   Rhea 15316; KEGG R00749; MetaNetX MNXR97968

2. glucosamine-1-phosphate N-acetyltransferase, EC 2.3.1.157
   Acetyl-CoA + D-Glucosamine 1-phosphate => N-Acetyl-D-glucosamine 1-phosphate + Coenzyme A + proton  (cytoplasm)
   Genes: glmU [PP4_RS27360] and glmU [PP4_RS27360]
   MetaNetX MNXR2417

3. glutamine synthetase (uaaAgld), EC 6.3.1.2
   ATP + Ammonium + Undecaprenyl-diphospho-N-acetylmuramoyl-(N-acetylglucosamine)-L-alanyl-D-glutamyl-L-lysyl-D-alanyl-D-alanine => ADP + proton + hydrogenphosphate + Undecaprenyl-diphospho-N-acetylmuramoyl-(N-acetylglucosamine)-L-alanyl-D-glutaminyl-L-lysyl-D-alanyl-D-alanine  (cytoplasm)
   Genes: glnT [PP4_RS10985] or glnA [PP4_RS25765]
   MetaNetX MNXR83019

4. Hexadecanoyl(palmitoyl)-glycerol-3-phosphate O-acyltransferase
   Glycerol 3-phosphate + fa6coa,Iso-C16:0 CoA Isohexadecanoyl-CoA <=> 1-hexadecanoyl-sn-glycerol 3-phosphate + Coenzyme A  (cytoplasm)
   Genes: plsB [PP4_RS21125] or (plsX [PP4_RS19515] and plsY [PP4_RS02150])
   MetaNetX MNXR80496

5. phosphoglucosamine mutase, EC 5.4.2.10
   D-Glucosamine 1-phosphate <=> D-Glucosamine 6-phosphate  (cytoplasm)
   Genes: glmM [PP4_RS23700]
   MetaNetX MNXR4183

6. Polyglycerol-phosphate alpha-glucosyltransferase
   Prenol-45n teichoic acid + 45 UDPglucose <=> 45 proton + Prenol-45n teichoic acid-glucose substituted + 45 UDP  (cytoplasm)
   Genes: PP4_RS03100
   MetaNetX MNXR80491

7. Stearoyl-glycerol-3-phosphate O-acyltransferase
   Glycerol 3-phosphate + Stearoyl-CoA (n-C18:0CoA) => 1-octadecanoyl-sn-glycerol 3-phosphate + Coenzyme A  (cytoplasm)
   Genes: plsB [PP4_RS21125] or (plsY [PP4_RS02150] and plsX [PP4_RS19515])
   MetaNetX MNXR92341

8. Tetradecanoyl-CoA(myristoyl)-glycerol-3-phosphate O-acyltransferase
   Glycerol 3-phosphate + Tetradecanoyl-CoA (n-C14:0CoA) <=> 1-tetradecanoyl-sn-glycerol 3-phosphate + Coenzyme A  (cytoplasm)
   Genes: plsB [PP4_RS21125] or (plsY [PP4_RS02150] and plsX [PP4_RS19515])
   MetaNetX MNXR28660

9. dTDP-4-amino-4,6-dideoxy-D-glucose transaminase, EC 2.6.1.59
   dTDP-4-dehydro-6-deoxy-alpha-D-glucose(2-) + L-glutamate => 2-Oxoglutarate + dTDP-4-amino-4,6-dideoxy-D-galactose  (cytoplasm)
   Genes: PP4_RS20110
   MetaNetX MNXR76035

10. DTDP-4-Dehydrorhamnose 3, 5-Epimerase, EC 5.1.3.13
   dTDP-4-dehydro-6-deoxy-alpha-D-glucose(2-) => dTDP-4-dehydro-6-deoxy-L-mannose(2-)  (cytoplasm)
   Genes: PP4_RS20120 or rfbC [PP4_RS01460]
   MetaNetX MNXR74752

11. Myristoyl-lipoteichoic acid synthesis n=24 linked glucose substituted
   Myristoyllipoteichoic acid (n=24), linked, unsubstituted + 24 UDPglucose <=> 24 proton + Myristoyllipoteichoic acid (n=24), linked, glucose substituted + 24 UDP  (cytoplasm)
   Genes: PP4_RS03100
   MetaNetX MNXR80535

12. Palmitoyl-lipoteichoic acid synthesis n=24 linked glucose substituted
   Palmitoyllipoteichoic acid (n=24), linked, unsubstituted + 24 UDPglucose <=> 24 proton + Palmitoyllipoteichoic acid (n=24), linked, glucose substituted + 24 UDP  (cytoplasm)
   Genes: PP4_RS03100
   MetaNetX MNXR80534

13. Stearoyl-lipoteichoic acsd synthesis n=24 linked glucose substituted
   Stearoyllipoteichoic acid (n=24), linked, unsubstituted + 24 UDPglucose <=> 24 proton + Stearoyllipoteichoic acid (n=24), linked, glucose substituted + 24 UDP  (cytoplasm)
   Genes: PP4_RS03100
   MetaNetX MNXR80536

14. Anteisopentadecanoyl-lipoteichoic acid synthesis n=24 linked glucose substituted
   Anteisopentadecanoyllipoteichoic acid (n=24), linked, unsubstituted + 24 UDPglucose <=> Anteisopentadecanoyllipoteichoic acid (n=24), linked, glucose substituted + 24 proton + 24 UDP  (cytoplasm)
   Genes: PP4_RS03100
   MetaNetX MNXR80541

15. Anteisoheptadecanoyl-lipoteichoic acid synthesis n=24 linked glucose substituted
   Anteisoheptadecanoyllipoteichoic acid (n=24), linked, unsubstituted + 24 UDPglucose <=> Anteisoheptadecanoyllipoteichoic acid (n=24), linked, glucose substituted + 24 proton + 24 UDP  (cytoplasm)
   Genes: PP4_RS03100
   MetaNetX MNXR80538

16. Isotetradecanoyl-lipoteichoic acid synthesis n=24 linked glucose substituted
   Isotetradecanoyllipoteichoic acid (n=24), linked, unsubstituted + 24 UDPglucose <=> 24 proton + Isotetradecanoyllipoteichoic acid (n=24), linked, glucose substituted + 24 UDP  (cytoplasm)
   Genes: PP4_RS03100
   MetaNetX MNXR80539

17. Isopentadecanoyl-lipoteichoic acid synthesis n=24 linked glucose substituted
   Isopentadecanoyllipoteichoic acid (n=24), linked, unsubstituted + 24 UDPglucose <=> 24 proton + Isopentadecanoyllipoteichoic acid (n=24), linked, glucose substituted + 24 UDP  (cytoplasm)
   Genes: PP4_RS03100
   MetaNetX MNXR80540

18. Isohexadecanoyl-lipoteichoic acid synthesis n=24 linked glucose substituted
   Isohexadecanoyllipoteichoic acid (n=24), linked, unsubstituted + 24 UDPglucose <=> 24 proton + Isohexadecanoyllipoteichoic acid (n=24), linked, glucose substituted + 24 UDP  (cytoplasm)
   Genes: PP4_RS03100
   MetaNetX MNXR80542

19. Isoheptadecanoyl-lipoteichoic acid synthesis n=24 linked glucose substituted
   Isoheptadecanoyllipoteichoic acid (n=24), linked, unsubstituted + 24 UDPglucose <=> 24 proton + Isoheptadecanoyllipoteichoic acid (n=24), linked, glucose substituted + 24 UDP  (cytoplasm)
   Genes: PP4_RS03100
   MetaNetX MNXR80537

20. myristoyl-lipoteichoic acid synthesis (n=24), linked, N-acetylglucosamine substituted, EC 2.7.8.-
   Myristoyllipoteichoic acid (n=24), linked, unsubstituted + 24 UDP-N-acetyl-alpha-D-glucosamine(2-) <=> 24 proton + Myristoyllipoteichoic acid (n=24), linked, N-acetyl-D-glucosamine + 24 UDP  (cytoplasm)
   Genes: PP4_RS20065
   MetaNetX MNXR67455

21. palmitoyl-lipoteichoic acid synthesis (n=24), linked, N-acetylglucosamine substituted, EC 2.7.8.-
   Palmitoyllipoteichoic acid (n=24), linked, unsubstituted + 24 UDP-N-acetyl-alpha-D-glucosamine(2-) <=> 24 proton + Palmitoyllipoteichoic acid (n=24), linked, N-acetyl-D-glucosamine + 24 UDP  (cytoplasm)
   Genes: PP4_RS20065
   MetaNetX MNXR67454

22. stearoyl-lipoteichoic acid synthesis (n=24), linked, N-acetylglucosamine substituted, EC 2.7.8.-
   Stearoyllipoteichoic acid (n=24), linked, unsubstituted + 24 UDP-N-acetyl-alpha-D-glucosamine(2-) <=> 24 proton + Stearoyllipoteichoic acid (n=24), linked, N-acetyl-D-glucosamine + 24 UDP  (cytoplasm)
   Genes: PP4_RS20065
   MetaNetX MNXR67456

23. anteisopentadecanoyl-lipoteichoic acid synthesis (n=24), linked, N-acetylglucosamine substituted, EC 2.7.8.-
   Anteisopentadecanoyllipoteichoic acid (n=24), linked, unsubstituted + 24 UDP-N-acetyl-alpha-D-glucosamine(2-) <=> Anteisopentadecanoyllipoteichoic acid (n=24), linked, N-acetyl-D-glucosamine + 24 proton + 24 UDP  (cytoplasm)
   Genes: PP4_RS20065
   MetaNetX MNXR67461

24. anteisoheptadecanoyl-lipoteichoic acid synthesis (n=24), linked, N-acetylglucosamine substituted, EC 2.7.8.-
   Anteisoheptadecanoyllipoteichoic acid (n=24), linked, unsubstituted + 24 UDP-N-acetyl-alpha-D-glucosamine(2-) <=> Anteisoheptadecanoyllipoteichoic acid (n=24), linked, N-acetyl-D-glucosamine + 24 proton + 24 UDP  (cytoplasm)
   Genes: PP4_RS20065
   MetaNetX MNXR67458

25. isotetradecanoyl-lipoteichoic acid synthesis (n=24), linked, N-acetylglucosamine substituted, EC 2.7.8.-
   Isotetradecanoyllipoteichoic acid (n=24), linked, unsubstituted + 24 UDP-N-acetyl-alpha-D-glucosamine(2-) <=> 24 proton + Isotetradecanoyllipoteichoic acid (n=24), linked, N-acetyl-D-glucosamine + 24 UDP  (cytoplasm)
   Genes: PP4_RS20065
   MetaNetX MNXR67459

26. isopentadecanoyl-lipoteichoic acid synthesis (n=24), linked, N-acetylglucosamine substituted, EC 2.7.8.-
   Isopentadecanoyllipoteichoic acid (n=24), linked, unsubstituted + 24 UDP-N-acetyl-alpha-D-glucosamine(2-) <=> 24 proton + Isopentadecanoyllipoteichoic acid (n=24), linked, N-acetyl-D-glucosamine + 24 UDP  (cytoplasm)
   Genes: PP4_RS20065
   MetaNetX MNXR67460

27. isohexadecanoyl-lipoteichoic acid synthesis (n=24), linked, N-acetylglucosamine substituted, EC 2.7.8.-
   Isohexadecanoyllipoteichoic acid (n=24), linked, unsubstituted + 24 UDP-N-acetyl-alpha-D-glucosamine(2-) <=> 24 proton + Isohexadecanoyllipoteichoic acid (n=24), linked, N-acetyl-D-glucosamine + 24 UDP  (cytoplasm)
   Genes: PP4_RS20065
   MetaNetX MNXR67462

28. isoheptadecanoyl-lipoteichoic acid synthesis (n=24), linked, N-acetylglucosamine substituted, EC 2.7.8.-
   Isoheptadecanoyllipoteichoic acid (n=24), linked, unsubstituted + 24 UDP-N-acetyl-alpha-D-glucosamine(2-) <=> 24 proton + Isoheptadecanoyllipoteichoic acid (n=24), linked, N-acetyl-D-glucosamine + 24 UDP  (cytoplasm)
   Genes: PP4_RS20065
   MetaNetX MNXR67457

29. UDP-N-acetylenolpyruvoylglucosamine reductase, EC 1.1.1.158
   proton + Nicotinamide adenine dinucleotide phosphate - reduced + UDP-N-acetyl-3-O-(1-carboxyvinyl)-D-glucosamine => Nicotinamide adenine dinucleotide phosphate + UDP-N-acetylmuramate  (cytoplasm)
   Genes: murB [PP4_RS19555]
   MetaNetX MNXR55988

30. UDP-N-acetylmuramoyl-L-alanine synthetase, EC 6.3.2.8
   L-alanine + ATP + UDP-N-acetylmuramate => ADP + proton + hydrogenphosphate + UDP-N-acetylmuramoyl-L-alanine  (cytoplasm)
   Genes: murC [PP4_RS04325]
   MetaNetX MNXR55986

31. UDP-N-acetylmuramoyl-L-alanyl-D-glutamate synthetase, EC 6.3.2.9
   ATP + D-Glutamate + UDP-N-acetylmuramoyl-L-alanine => ADP + proton + hydrogenphosphate + UDP-N-acetylmuramoyl-L-alanyl-D-glutamate  (cytoplasm)
   Genes: murD [PP4_RS04310]
   MetaNetX MNXR5205

32. UDP-N-acetylmuramoyl-L-alanyl-D-glutamyl-meso-2,6-diaminopimelate synthetase, EC 6.3.2.13
   meso-2,6-Diaminoheptanedioate + ATP + UDP-N-acetylmuramoyl-L-alanyl-D-glutamate => ADP + proton + hydrogenphosphate + UDP-N-acetylmuramoyl-L-alanyl-D-gamma-glutamyl-meso-2,6-diaminopimelate  (cytoplasm)
   Genes: PP4_RS04295
   MetaNetX MNXR5186

33. UDP-N-acetylmuramoyl-L-alanyl-D-glutamyl-meso-2,6-diaminopimeloyl-D-alanyl-D-alanine synthetase, EC 6.3.2.15
   D-Alanyl-D-alanine + ATP + UDP-N-acetylmuramoyl-L-alanyl-D-gamma-glutamyl-meso-2,6-diaminopimelate => ADP + proton + hydrogenphosphate + UDP-N-acetylmuramoyl-L-alanyl-D-glutamyl-meso-2,6-diaminopimeloyl-D-alanyl-D-alanine  (cytoplasm)
   MetaNetX MNXR5251

34. phospho-N-acetylmuramoyl-pentapeptide-transferase (meso-2,6-diaminopimelate), EC 2.7.8.13
   Undecaprenyl phosphate + UDP-N-acetylmuramoyl-L-alanyl-D-glutamyl-meso-2,6-diaminopimeloyl-D-alanyl-D-alanine => Undecaprenyl-diphospho-N-acetylmuramoyl-L-alanyl-D-glutamyl-meso-2,6-diaminopimeloyl-D-alanyl-D-alanine + UMP  (cytoplasm)
   Genes: mraY [PP4_RS04305]
   MetaNetX MNXR4101

35. UDP-N-acetylglucosamine-N-acetylmuramyl-(pentapeptide)pyrophosphoryl-undecaprenol N-acetylglucosamine transferase, EC 2.4.1.227
   UDP-N-acetyl-alpha-D-glucosamine(2-) + Undecaprenyl-diphospho-N-acetylmuramoyl-L-alanyl-D-glutamyl-meso-2,6-diaminopimeloyl-D-alanyl-D-alanine => proton + Undecaprenyl-diphospho-N-acetylmuramoyl-(N-acetylglucosamine)-L-ala-D-glu-meso-2,6-diaminopimeloyl-D-ala-D-ala + UDP  (cytoplasm)
   Genes: murG [PP4_RS04320]
   MetaNetX MNXR55985

36. glutamine synthetase (uaagmda), EC 6.3.1.2
   ATP + Ammonium + Undecaprenyl-diphospho-N-acetylmuramoyl-(N-acetylglucosamine)-L-ala-D-glu-meso-2,6-diaminopimeloyl-D-ala-D-ala => ADP + proton + hydrogenphosphate + Undecaprenyl-diphospho-N-acetylmuramoyl-(N-acetylglucosamine)-L-alanyl-D-glutaminyl-meso-2,6-diaminopimeloyl-D-alanyl-D-alanine  (cytoplasm)
   Genes: glnT [PP4_RS10985] or glnA [PP4_RS25765]
   MetaNetX MNXR83021

37. Peptidoglycan subunit synthesis
   Peptidoglycan polymer (n-1 subunits) + proton + Undecaprenyl-diphospho-N-acetylmuramoyl-(N-acetylglucosamine)-L-ala-D-glu-meso-2,6-diaminopimeloyl-D-ala-D-ala => Peptidoglycan polymer (n subunits) + Carbon dioxide + Undecaprenyl diphosphate  (cytoplasm)
   Genes: PP4_RS25950 or mrcB [PP4_RS23510]
   MetaNetX MNXR67415

38. undecaprenyl-diphosphatase, EC 3.6.1.27
   Water + Undecaprenyl diphosphate => proton + hydrogenphosphate + Undecaprenyl phosphate  (cytoplasm)
   Genes: PP4_RS14900
   MetaNetX MNXR55989

39. UDP-N-acetylglucosamine:undecaprenylphosphate N-acetylglucosamine -1-phosphate transferase, EC 2.7.8.33
   UDP-N-acetyl-alpha-D-glucosamine(2-) + Undecaprenyl phosphate => UMP + Undecaprenyl diphospho N-acetyl-glucosamine  (cytoplasm)
   Genes: PP4_RS20065
   MetaNetX MNXR81467

40. phospho-N-acetylmuramoyl-pentapeptide-transferase (gamma-glutamate), EC 2.7.8.13
   UDP-N-acetylmuramoyl-L-alanyl-gamma-D-glutamyl-L-lysyl-D-alanyl-D-alanine + Undecaprenyl phosphate => Undecaprenyl-diphospho-N-acetylmuramoyl-L-alanyl-gamma-D-glutamyl-L-lysyl-D-alanyl-D-alanine + UMP  (cytoplasm)
   Genes: mraY [PP4_RS04305]
   MetaNetX MNXR55822

41. UDP-N-acetylglucosamine-N-acetylmuramyl-(pentapeptide)pyrophosphoryl-undecaprenol N-acetylglucosamine transferase, EC 2.4.1.227
   Undecaprenyl-diphospho-N-acetylmuramoyl-L-alanyl-gamma-D-glutamyl-L-lysyl-D-alanyl-D-alanine + UDP-N-acetyl-alpha-D-glucosamine(2-) => proton + Undecaprenyl-diphospho-N-acetylmuramoyl-(N-acetylglucosamine)-L-alanyl-gamma-D-glutamyl-L-lysyl-D-alanyl-D-alanine + UDP  (cytoplasm)
   Genes: murG [PP4_RS04320]
   MetaNetX MNXR55984

42. glutamine synthetase (uaaGgla), EC 6.3.1.2
   ATP + Ammonium + Undecaprenyl-diphospho-N-acetylmuramoyl-(N-acetylglucosamine)-L-alanyl-gamma-D-glutamyl-L-lysyl-D-alanyl-D-alanine => ADP + proton + hydrogenphosphate + Undecaprenyl-diphospho-N-acetylmuramoyl-(N-acetylglucosamine)-L-alanyl-D-isoglutaminyl-L-lysyl-D-alanyl-D-alanine  (cytoplasm)
   Genes: glnA [PP4_RS25765] or glnT [PP4_RS10985]
   MetaNetX MNXR83020

43. Undecaprenyl diphosphate synthase, EC 2.5.1.31
   Farnesyl diphosphate + 8 Isopentenyl diphosphate => 8 Diphosphate + Undecaprenyl diphosphate  (cytoplasm)
   Genes: uppS [PP4_RS21025]
   MetaNetX MNXR55990